Path2Models BMID000000140383: Lysine degradation
Organism: Pseudomonas syringae pv. tomato (strain DC3000)
11 reactions and 19 genes.
The model assigns no subsystems; reactions are grouped by the KEGG pathway of their KEGG reaction, so a group may be only a fragment of its pathway. Arrows are two-way because the pipeline did not curate directions.

1. (S)-3-Hydroxybutanoyl-CoA hydro-lyase, EC 4.2.1.-, 4.2.1.116, 4.2.1.17, 4.2.1.55
   H2O + crotonoyl-CoA(4-) <=> (S)-3-hydroxybutanoyl-CoA(4-)  (intracellular)
   Genes: PSPTO_RS10695 or PSPTO_RS14060 or PSPTO_RS16345 or fadB

2. (S)-3-Hydroxybutanoyl-CoA:NAD+ oxidoreductase, EC 1.1.1.157, 1.1.1.211, 1.1.1.35
   H(+) + NADH(2-) + acetoacetyl-CoA(4-) <=> (S)-3-hydroxybutanoyl-CoA(4-) + NAD(+)  (intracellular)
   Genes: fadB

3. glutarate-semialdehyde:NAD+ oxidoreductase, EC 1.2.1.20
   2 H(+) + NADH(2-) + glutarate(2-) <=> 5-oxopentanoate + H2O + NAD(+)  (intracellular)
   Genes: gabD

4. 4-Trimethylammoniobutanal:NAD+ 1-oxidoreductase, EC 1.2.1.3, 1.2.1.47
   H2O + NAD(+) + 4-trimethylammoniobutanal <=> 2 H(+) + NADH(2-) + 4-(trimethylammonio)butanoate  (intracellular)
   Genes: exaC or amaB or PSPTO_RS18835

5. Butanoyl-CoA:(acceptor) 2,3-oxidoreductase, EC 1.3.1.44, 1.3.8.1, 1.3.99.2
   H(+) + NADH(2-) + crotonoyl-CoA(4-) <=> butanoyl-CoA + NAD(+)  (intracellular)
   Genes: PSPTO_RS25960 or PSPTO_RS14195 or PSPTO_RS19985

6. 5-Aminopentanoate:2-oxoglutarate aminotransferase, EC 2.6.1.48
   5-oxopentanoate + L-glutamate <=> 2-oxoglutarate + 5-aminopentanoate  (intracellular)
   Genes: gabT

7. Acetyl-CoA:acetyl-CoA C-acetyltransferase, EC 2.3.1.16, 2.3.1.9
   CoA + acetoacetyl-CoA(4-) <=> 2 acetyl-CoA(4-)  (intracellular)
   Genes: PSPTO_RS03915 or PSPTO_RS05050 or PSPTO_RS16350

8. 2-Oxoadipate:lipoamde 2-oxidoreductase(decarboxylating and acceptor-succinylating), EC 1.2.4.2
   2 H(+) + 2-oxoadipate(2-) + Enzyme N6-(lipoyl)lysine <=> CO(2) + [Dihydrolipoyllysine-residue succinyltransferase] S-glutaryldihydrolipoyllysine  (intracellular)
   Genes: PSPTO_RS11425

9. Glutaryl-CoA:dihydrolipoamide S-succinyltransferase, EC 2.3.1.61
   dihydrolipoylprotein + glutaryl-CoA(5-) <=> CoA + [Dihydrolipoyllysine-residue succinyltransferase] S-glutaryldihydrolipoyllysine  (intracellular)
   Genes: odhB

10. Glutaryl-CoA:(acceptor) 2,3-oxidoreductase (decarboxylating), EC 1.3.8.6, 1.3.99.7
   CO(2) + crotonoyl-CoA(4-) + a reduced electron-transfer flavoprotein <=> Electron-transferring flavoprotein + glutaryl-CoA(5-)  (intracellular)
   Genes: PSPTO_RS28300

11. L-lysine,NADPH:oxygen oxidoreductase (6-hydroxylating), EC 1.14.13.59
   H2O + N(6)-hydroxy-L-lysine zwitterion + NADP(+) <=> dioxygen + NADPH + L-lysinium(1+)  (intracellular)
   Genes: PSPTO_RS01120

Genes: fadB, PSPTO_RS10695, PSPTO_RS14060, PSPTO_RS16345, PSPTO_RS03915, PSPTO_RS05050, PSPTO_RS16350, PSPTO_RS11425, PSPTO_RS28300, gabD, gabT, PSPTO_RS01120, exaC, amaB, PSPTO_RS18835, odhB, PSPTO_RS25960, PSPTO_RS14195, PSPTO_RS19985